34062.3 (emmamglass/ProbioticsAndWomensHealth): Chlorocyclohexane and chlorobenzene degradation
Organism: Faucicola osloensis
9 reactions and 4 genes.
The model file names no subsystems; reactions are grouped by the subsystem or pathway that their identifiers have in BiGG, VMH, KEGG or MetaCyc, so a group may be only a fragment of its pathway.
Gene identifiers with a prefix, such as dia:Dtpsy_1592, appear to be sequence matches in KEGG and can belong to other species.

- 1,3,4,6-Tetrachloro-1,4-cyclohexadiene + H2O ⇌ H+ + Cl- + 2,4,5-Trichloro-2,5-cyclohexadiene-1-ol in the cytosol. 1,3,4,6-Tetrachloro-1,4-cyclohexadiene chlorohydrolase (EC 3.8.1.5), encoded by dia:Dtpsy_1592 or hme:HFX_2390.
- 2,4,5-Trichloro-2,5-cyclohexadiene-1-ol + H2O ⇌ 2,5-Dichloro-2,5-cyclohexadiene-1,4-diol + H+ + Cl- in the cytosol. LINB2-RXN (EC 3.8.1.5), encoded by dia:Dtpsy_1592 or hme:HFX_2390.
- beta-BHC + H2O ⇌ beta-2,3,4,5,6-Pentachlorocyclohexanol + H+ + Cl- in the cytosol. beta-hexachlorocyclohexane halidohydrolase (EC 3.8.1.5), encoded by dia:Dtpsy_1592 or hme:HFX_2390.
- H2O + beta-2,3,4,5,6-Pentachlorocyclohexanol ⇌ beta-2,3,5,6-Tetrachloro-1,4-cyclohexanediol + H+ + Cl- in the cytosol. beta-2,3,4,5,6-Pentachlorocyclohexanol halidohydrolase (EC 3.8.1.5), encoded by dia:Dtpsy_1592 or hme:HFX_2390.
- trans-4-Carboxymethylenebut-2-en-4-olide + H2O ⇌ Maleylacetate + H+ in the cytosol. 4-carboxymethylenebut-2-en-4-olide lactonohydrolase (EC 3.1.1.45), encoded by mxa:MXAN_7109 or xba:C7S18_18470.
- 4-Carboxymethylenebut-2-en-4-olide + H2O ⇌ H+ + Maleylacetate in the cytosol. 4-Carboxymethylenebut-2-en-4-olide lactonohydrolase (EC 3.1.1.45), encoded by mxa:MXAN_7109 or xba:C7S18_18470.
- 2,5-Dichloro-carboxymethylenebut-2-en-4-olide + H2O → 2,5-Dichloro-4-oxohex-2-enedioate + H+ in the cytosol. 4-carboxymethylenebut-2-en-4-olide lactonohydrolase (EC 3.1.1.45), encoded by mxa:MXAN_7109 or xba:C7S18_18470.
- 2,3,5-Trichlorodienelactone + H2O → 2,3,5-Trichloromaleylacetate + H+ in the cytosol. 2,3,5-trichlorodienelactone lactonohydrolase (EC 3.1.1.45), encoded by mxa:MXAN_7109 or xba:C7S18_18470.
- Protoanemonin + H2O ⇌ cis-Acetylacrylate + H+ in the cytosol. Protoanemonin lactonohydrolase (EC 3.1.1.45), encoded by mxa:MXAN_7109 or xba:C7S18_18470.